De Novo Triacylglycerol Biosynthesis TG(18:3(6Z,9Z,12Z)/22:1(13Z)/24:1(15Z)) (SMP0067042, PW068052)

Organism: Mus musculus
Category: Metabolic

Reactions
1. NADH + Dihydroxyacetone phosphate + Hydrogen Ion => NAD + Glycerol 3-phosphate; catalyst: Glycerol-3-phosphate dehydrogenase [NAD(+)], cytoplasmic (Gpd1)
2. gamma-Linolenoyl-CoA + Glycerol 3-phosphate => Coenzyme A + LPA(18:3(6Z,9Z,12Z)/0:0); catalyst: Glycerol-3-phosphate acyltransferase 1, mitochondrial (Gpam)
3. Transport: LPA(18:3(6Z,9Z,12Z)/0:0) [Mitochondrial Outer Membrane] => LPA(18:3(6Z,9Z,12Z)/0:0) [Endoplasmic Reticulum Membrane]
4. LPA(18:3(6Z,9Z,12Z)/0:0) + Erucoyl-CoA => Coenzyme A + PA(18:3(6Z,9Z,12Z)/22:1(13Z)); catalyst: 1-acyl-sn-glycerol-3-phosphate acyltransferase beta (Agpat2)
5. Water + PA(18:3(6Z,9Z,12Z)/22:1(13Z)) => DG(18:3(6Z,9Z,12Z)/22:1(13Z)/0:0) + Phosphate; catalyst: Phosphatidate phosphatase LPIN1 (Lpin1)
6. Nervonoyl-CoA + DG(18:3(6Z,9Z,12Z)/22:1(13Z)/0:0) => Coenzyme A + TG(18:3(6Z,9Z,12Z)/22:1(13Z)/24:1(15Z)); catalyst: Diacylglycerol O-acyltransferase 1 (Dgat1)

Linked pathways
Glycolysis via Dihydroxyacetone phosphate

Proteins
Diacylglycerol O-acyltransferase 1 (Dgat1, Q9Z2A7); Glycerol-3-phosphate acyltransferase 1, mitochondrial (Gpam, Q61586); Phosphatidate phosphatase LPIN1 (Lpin1, Q91ZP3); 1-acyl-sn-glycerol-3-phosphate acyltransferase beta (Agpat2, Q8K3K7); Glycerol-3-phosphate dehydrogenase [NAD(+)], cytoplasmic (Gpd1, P13707)

Metabolites
Coenzyme A; DG(18:3(6Z,9Z,12Z)/22:1(13Z)/0:0); Dihydroxyacetone phosphate; Erucoyl-CoA; Glycerol 3-phosphate; Hydrogen Ion; LPA(18:3(6Z,9Z,12Z)/0:0); NAD; NADH; Nervonoyl-CoA; PA(18:3(6Z,9Z,12Z)/22:1(13Z)); Phosphate; TG(18:3(6Z,9Z,12Z)/22:1(13Z)/24:1(15Z)); Water; gamma-Linolenoyl-CoA

Description
A triglyceride (TG, triacylglycerol, TAG, or triacylglyceride) is an ester derived from glycerol and three fatty acids. Triglycerides are the main constituents of body fat in humans and other animals, as well as vegetable fat. They are also present in the blood to enable the bidirectional transference of adipose fat and blood glucose from the liver, and are a major component of human skin oils (Wikipedia). De novo biosynthesis of triglycerides is also known as the phosphatidic acid pathway, and it is mainly associated with the liver and adipose tissue. All membrane-localized enzymes are coloured dark green in the image. First, dihydroxyacetone phosphate (or glycerone phosphate) from glycolysis is used by the cytosolic enzyme glycerol-3-phosphate dehydrogenase [NAD(+)] to synthesize sn-glycerol 3-phosphate. Second, the mitochondrial outer membrane enzyme glycerol-3-phosphate acyltransferase esterifies an acyl-group to the sn-1 position of sn-glycerol 3-phosphate to form 1-acyl-sn-glycerol 3-phosphate (lysophosphatidic acid or LPA). The next three steps are localized to the endoplasmic reticulum membrane. The enzyme 1-acyl-sn-glycerol-3-phosphate acyltransferase converts LPA into phosphatidic acid (1,2-diacyl-sn-glycerol 3-phosphate) by esterifying an acyl-group to the sn-2 position of the glycerol backbone. Next, magnesium-dependent phosphatidate phosphatase catalyzes the conversion of phosphatidic acid into diacylglycerol. Last, the enzyme diacylglycerol O-acyltransferase synthesizes triacylglycerol from diacylglycerol and a fatty acyl-CoA.